Cardiolipin Biosynthesis CL(15:0/18:0/i-18:0/i-19:0) (SMP0299886, PW305529)

Organism: Mus musculus
Category: Metabolite Pathway / Metabolic
Propagated by homology from PW223554

Reactions among these elements
1. Dihydroxyacetone phosphate + NADH => Glycerol 3-phosphate + NAD; catalysed by Glycerol-3-phosphate dehydrogenase [NAD(+)], cytoplasmic (Gpd1)
2. CDP-DG(15:0/15:0) + Glycerol 3-phosphate => PGP(15:0/15:0) + Cytidine monophosphate; catalysed by CDP-diacylglycerol--glycerol-3-phosphate 3-phosphatidyltransferase, mitochondrial

Proteins
Glycerol-3-phosphate dehydrogenase [NAD(+)], cytoplasmic (Gpd1, P13707); Glycerol-3-phosphate dehydrogenase [NAD(+)], cytoplasmic (Gpd1, Q5DTS5); 1-Acyl-sn-glycerol-3-phosphate acyltransferase epsilon (Agpat5, Q9D1E8); 1-acyl-sn-glycerol-3-phosphate acyltransferase epsilon (Agpat5, Q8CGN6); Phosphatidate cytidylyltransferase 2 (Cds2, Q99L43); Phosphatidate cytidylyltransferase 2 (Cds2, Q6NSU1); CDP-diacylglycerol--glycerol-3-phosphate 3-phosphatidyltransferase, mitochondrial (Pgs1, Q8BHF7); CDP-diacylglycerol--glycerol-3-phosphate 3-phosphatidyltransferase, mitochondrial (Pgs1, Q8R4R7); Phosphatidylglycerophosphatase and protein-tyrosine phosphatase 1 (Ptpmt1, Q66GT5); Phosphatidylglycerophosphatase and protein-tyrosine phosphatase 1 (Ptpmt1, Q9D622); Glycerol-3-phosphate acyltransferase; Cardiolipin synthase

Genes in the diagram
Gpam, Crls1

Metabolites
CDP-DG(15:0/15:0); Coenzyme A; Cytidine monophosphate; Cytidine triphosphate; Dihydroxyacetone phosphate; Glycerol 3-phosphate; Hydrogen Ion; LysoPA(15:0/0:0); NAD; NADH; Oleoyl-CoA; PA(15:0/15:0); PG(16:0/16:0); PGP(15:0/15:0); Phosphate; Pyrophosphate; Tetradecanoyl-CoA ; Water

Summary
Cardiolipin (CL) is an important component of the inner mitochondrial membrane where it constitutes about 20% of the total lipid composition. It is essential for the optimal function of numerous enzymes that are involved in mitochondrial energy metabolism (Wikipedia). Cardiolipin biosynthesis occurs mainly in the mitochondria, but there also exists an alternative synthesis route for CDP-diacylglycerol that takes place in the endoplasmic reticulum. This second route may supplement this pathway. All membrane-localized enzymes are coloured dark green in the image. First, dihydroxyacetone phosphate (or glycerone phosphate) from glycolysis is used by the cytosolic enzyme glycerol-3-phosphate dehydrogenase [NAD(+)] to synthesize sn-glycerol 3-phosphate. Second, the mitochondrial outer membrane enzyme glycerol-3-phosphate acyltransferase esterifies an acyl-group to the sn-1 position of sn-glycerol 3-phosphate to form 1-acyl-sn-glycerol 3-phosphate (lysophosphatidic acid or LPA). Third, the enzyme 1-acyl-sn-glycerol-3-phosphate acyltransferase converts LPA into phosphatidic acid (PA or 1,2-diacyl-sn-glycerol 3-phosphate) by esterifying an acyl-group to the sn-2 position of the glycerol backbone. PA is then transferred to the inner mitochondrial membrane to continue cardiolipin synthesis. Fourth, magnesium-dependent phosphatidate cytidylyltransferase catalyzes the conversion of PA into CDP-diacylglycerol. Fifth, CDP-diacylglycerol--glycerol-3-phosphate 3-phosphatidyltransferase synthesizes phosphatidylglycerophosphate (PGP). Sixth, phosphatidylglycerophosphatase and protein-tyrosine phosphatase dephosphorylates PGP to form phosphatidylglycerol (PG). Last, cardiolipin synthase catalyzes the synthesis of cardiolipin by transferring a phosphatidyl group from a second CDP-diacylglycerol to PG. It requires a divalent metal cation cofactor.

References
PMID 3027100, PMID 3755721, PMID 3015943, PMID 1721057, PMID 16682971, PMID 16141072